E. coli iJR904 (bioasp/meneco-pp): Folate Metabolism
Organism: an organism or community that the file does not name
6 reactions.
The model file names no subsystems; reactions are grouped by the subsystem or pathway that their identifiers have in BiGG, VMH, KEGG or MetaCyc, so a group may be only a fragment of its pathway.

1. DHNPA2
   Dihydroneopterin -> Glycolaldehyde + 6-hydroxymethyl dihydropterin  (cytosol)

2. Glycolaldehyde dehydrogenase (GCALDD), EC 1.2.1.21
   Glycolaldehyde + H2O + NAD+ -> 2 H+ + Glycolate C2H3O3 + NADH  (cytosol)

3. Formyltetrahydrofolate deformylase (FTHFD), EC 3.5.1.10
   10-Formyltetrahydrofolate + H2O -> H+ + 5,6,7,8-Tetrahydrofolate + Formate  (cytosol)

4. Glycine Cleavage System (GLYCL), EC 1.4.4.2, 1.8.1.4, 2.1.2.10
   Glycine + NAD+ + 5,6,7,8-Tetrahydrofolate -> CO2 + 5,10-Methylenetetrahydrofolate + Ammonium + NADH  (cytosol)

5. Methylenetetrahydrofolate dehydrogenase (NADP) (MTHFD), EC 1.5.1.5
   5,10-Methylenetetrahydrofolate + NADP+ <-> 5,10-Methenyltetrahydrofolate + H+ + NADPH  (cytosol)

6. 5,10-methylenetetrahydrofolate reductase (NADH) (MTHFR2), EC 1.5.1.20
   H+ + 5,10-Methylenetetrahydrofolate + NADH -> NAD+ + 5-Methyltetrahydrofolate  (cytosol)